# Cardiolipin Biosynthesis CL(18:4(6Z,9Z,12Z,15Z)/14:0/14:0/22:5(7Z,10Z,13Z,16Z,19Z)) (SMP0296956)

Organism: Mus musculus
Category: Metabolite Pathway / Metabolic

## Reactions among these elements
1. Dihydroxyacetone phosphate + NADH => Glycerol 3-phosphate + NAD; catalyst: Glycerol-3-phosphate dehydrogenase [NAD(+)], cytoplasmic (Gpd1)
2. Stearidonoyl-CoA + Glycerol 3-phosphate => Coenzyme A + LysoPA(18:4(6Z,9Z,12Z,15Z)/0:0); catalyst: Glycerol-3-phosphate acyltransferase (Gpam)

## Proteins
Glycerol-3-phosphate dehydrogenase [NAD(+)], cytoplasmic (Gpd1, P13707); Glycerol-3-phosphate dehydrogenase [NAD(+)], cytoplasmic (Gpd1, Q5DTS5); 1-Acyl-sn-glycerol-3-phosphate acyltransferase epsilon (Agpat5, Q9D1E8); 1-acyl-sn-glycerol-3-phosphate acyltransferase epsilon (Agpat5, Q8CGN6); Phosphatidate cytidylyltransferase 2 (Cds2, Q99L43); Phosphatidate cytidylyltransferase 2 (Cds2, Q6NSU1); CDP-diacylglycerol--glycerol-3-phosphate 3-phosphatidyltransferase, mitochondrial (Pgs1, Q8BHF7); CDP-diacylglycerol--glycerol-3-phosphate 3-phosphatidyltransferase, mitochondrial (Pgs1, Q8R4R7); Phosphatidylglycerophosphatase and protein-tyrosine phosphatase 1 (Ptpmt1, Q66GT5); Phosphatidylglycerophosphatase and protein-tyrosine phosphatase 1 (Ptpmt1, Q9D622); Glycerol-3-phosphate acyltransferase; Cardiolipin synthase

## Genes in the diagram
Gpam, Crls1

## Metabolites
Coenzyme A; Cytidine monophosphate; Cytidine triphosphate; Dihydroxyacetone phosphate; Glycerol 3-phosphate; Hydrogen Ion; LysoPA(18:4(6Z,9Z,12Z,15Z)/0:0); NAD; NADH; PA(18:4(6Z,9Z,12Z,15Z)/14:0); PG(16:0/16:0); Phosphate; Pyrophosphate; Stearidonoyl-CoA; Tetradecanoyl-CoA ; Water

## Description
Cardiolipin (CL) is an important component of the inner mitochondrial membrane where it constitutes about 20% of the total lipid composition. It is essential for the optimal function of numerous enzymes that are involved in mitochondrial energy metabolism (Wikipedia). Cardiolipin biosynthesis occurs mainly in the mitochondria, but there also exists an alternative synthesis route for CDP-diacylglycerol that takes place in the endoplasmic reticulum. This second route may supplement this pathway. All membrane-localized enzymes are coloured dark green in the image. First, dihydroxyacetone phosphate (or glycerone phosphate) from glycolysis is used by the cytosolic enzyme glycerol-3-phosphate dehydrogenase [NAD(+)] to synthesize sn-glycerol 3-phosphate. Second, the mitochondrial outer membrane enzyme glycerol-3-phosphate acyltransferase esterifies an acyl-group to the sn-1 position of sn-glycerol 3-phosphate to form 1-acyl-sn-glycerol 3-phosphate (lysophosphatidic acid or LPA). Third, the enzyme 1-acyl-sn-glycerol-3-phosphate acyltransferase converts LPA into phosphatidic acid (PA or 1,2-diacyl-sn-glycerol 3-phosphate) by esterifying an acyl-group to the sn-2 position of the glycerol backbone. PA is then transferred to the inner mitochondrial membrane to continue cardiolipin synthesis. Fourth, magnesium-dependent phosphatidate cytidylyltransferase catalyzes the conversion of PA into CDP-diacylglycerol. Fifth, CDP-diacylglycerol--glycerol-3-phosphate 3-phosphatidyltransferase synthesizes phosphatidylglycerophosphate (PGP). Sixth, phosphatidylglycerophosphatase and protein-tyrosine phosphatase dephosphorylates PGP to form phosphatidylglycerol (PG). Last, cardiolipin synthase catalyzes the synthesis of cardiolipin by transferring a phosphatidyl group from a second CDP-diacylglycerol to PG. It requires a divalent metal cation cofactor.

## References
PMID 3027100, PMID 3755721, PMID 3015943, PMID 1721057, PMID 16682971, PMID 16141072